One subsystem of E. coli iJR904 (bioasp/meneco-pp), a genome-scale metabolic model of an organism or community that the file does not name: 11 reactions.
The model file names no subsystems; reactions are grouped by the subsystem or pathway that their identifiers have in BiGG, VMH, KEGG or MetaCyc, so a group may be only a fragment of its pathway.

reaction | equation | compartment | EC | gene rule | PMID
D-serine dehydrogenase | NADP+ + ser-D ⇌ H+ + NADPH + 2-Aminomalonate semialdehyde | cytosol | - | - | -
L-serine dehydrogenase | NADP+ + ser-L ⇌ H+ + NADPH + 2-Aminomalonate semialdehyde | cytosol | 1.1.1.276 | - | -
Glycerate kinase | ATP C10H12N5O13P3 + (R)-Glycerate → ADP C10H12N5O10P2 + H+ + D-Glycerate 2-phosphate | cytosol | 2.7.1.165, 2.7.1.31 | - | -
N-methyltryptophan oxidase | N-Methyltryptophan + H2O + O2 → trp-L + Hydrogen peroxide + Formaldehyde | cytosol | 1.5.3.2 | - | -
Phosphoserine transaminase | 3-Phosphohydroxypyruvate + glu-L → 2-Oxoglutarate + pser-L | cytosol | 2.6.1.52 | - | -
Phosphoserine phosphatase (L-serine) | H2O + pser-L → ser-L + Phosphate | cytosol | 3.1.3.3 | - | -
L-serine deaminase | ser-L → Pyruvate + Ammonium | cytosol | 4.3.1.15, 4.3.1.17, 4.3.1.19 | - | -
Phospho-L-serine phosphatase (periplasmic) | H2O + pser-L → Phosphate + ser-L | periplasm | 3.1.3.3 | - | -
Sarcosine oxidase | H2O + O2 + Sarcosine C3H7NO2 → Hydrogen peroxide + Formaldehyde + Glycine | cytosol | 1.5.3.1 | - | -
D-serine deaminase | ser-D → Pyruvate + Ammonium | cytosol | 4.3.1.18 | - | -
L-threonine dehydrogenase | NAD+ + thr-L → L-2-Amino-3-oxobutanoate + H+ + NADH | cytosol | 1.1.1.103 | - | -

Subsystem: Glycine and Serine Metabolism